AGORA2 Klebsiella pneumoniae subsp pneumoniae KPNIH1: Phenylpropanoid biosynthesis
Organism: Klebsiella pneumoniae subsp pneumoniae KPNIH1
4 reactions and 2 genes.
Reactions are grouped by the subsystem they have in other AGORA2 strains.

1. Coniferyl aldehyde:NADP oxidoreductase
   Coniferaldehyde + H2O + NADP+ <-> Ferulate + 2 H+ + NADPH  (cytoplasm)
   Genes: WP_002910404.1 or KPNIH1_RS16440

2. Coniferyl aldehyde:NAD oxidoreductase
   Coniferaldehyde + H2O + NAD+ <-> Ferulate + 2 H+ + NADH  (cytoplasm)
   Genes: WP_002910404.1 or KPNIH1_RS16440

3. sinapoyl aldehyde:NADP oxidoreductase
   H2O + NADP+ + Sinapaldehyde <-> 2 H+ + NADPH + Sinapate  (cytoplasm)
   Genes: KPNIH1_RS16440 or WP_002910404.1

4. sinapoyl aldehyde:NAD oxidoreductase
   H2O + NAD+ + Sinapaldehyde <-> 2 H+ + NADH + Sinapate  (cytoplasm)
   Genes: WP_002910404.1 or KPNIH1_RS16440